# Cardiolipin Biosynthesis CL(8:0/8:0/17:0/20:0) (SMP0288490)

Organism: Homo sapiens
Category: Metabolite Pathway / Metabolic

## Summary
Cardiolipin (CL) is an important component of the inner mitochondrial membrane where it constitutes about 20% of the total lipid composition. It is essential for the optimal function of numerous enzymes that are involved in mitochondrial energy metabolism (Wikipedia). Cardiolipin biosynthesis occurs mainly in the mitochondria, but there also exists an alternative synthesis route for CDP-diacylglycerol that takes place in the endoplasmic reticulum. This second route may supplement this pathway. All membrane-localized enzymes are coloured dark green in the image. First, dihydroxyacetone phosphate (or glycerone phosphate) from glycolysis is used by the cytosolic enzyme glycerol-3-phosphate dehydrogenase [NAD(+)] to synthesize sn-glycerol 3-phosphate. Second, the mitochondrial outer membrane enzyme glycerol-3-phosphate acyltransferase esterifies an acyl-group to the sn-1 position of sn-glycerol 3-phosphate to form 1-acyl-sn-glycerol 3-phosphate (lysophosphatidic acid or LPA). Third, the enzyme 1-acyl-sn-glycerol-3-phosphate acyltransferase converts LPA into phosphatidic acid (PA or 1,2-diacyl-sn-glycerol 3-phosphate) by esterifying an acyl-group to the sn-2 position of the glycerol backbone. PA is then transferred to the inner mitochondrial membrane to continue cardiolipin synthesis. Fourth, magnesium-dependent phosphatidate cytidylyltransferase catalyzes the conversion of PA into CDP-diacylglycerol. Fifth, CDP-diacylglycerol--glycerol-3-phosphate 3-phosphatidyltransferase synthesizes phosphatidylglycerophosphate (PGP). Sixth, phosphatidylglycerophosphatase and protein-tyrosine phosphatase dephosphorylates PGP to form phosphatidylglycerol (PG). Last, cardiolipin synthase catalyzes the synthesis of cardiolipin by transferring a phosphatidyl group from a second CDP-diacylglycerol to PG. It requires a divalent metal cation cofactor.

## References
PMID 16678169, PMID 21173190, PMID 22409430, PMID 16460752, PMID 24549054, PMID 7772607, PMID 14702039, PMID 17974005